Cardiolipin Biosynthesis CL(a-13:0/a-15:0/i-13:0/a-25:0)[rac] (SMP0360153)

Organism: Homo sapiens
Category: Metabolite Pathway / Metabolic

Reactions among these elements:
1. Dihydroxyacetone phosphate + NADH => Glycerol 3-phosphate + NAD; catalyst: Glycerol-3-phosphate dehydrogenase [NAD(+)], cytoplasmic (GPD1)
2. Anteisotridecanoyl-CoA + Glycerol 3-phosphate => Coenzyme A + LysoPA(a-13:0/0:0); catalyst: Glycerol-3-phosphate acyltransferase (GPAM)
3. LysoPA(a-13:0/0:0) + Anteisopentadecanoyl-CoA => PA(a-13:0/a-15:0) + Coenzyme A; catalyst: 1-Acyl-sn-glycerol-3-phosphate acyltransferase epsilon (AGPAT5)
4. Cytidine triphosphate + PA(a-13:0/a-15:0) => Pyrophosphate + CDP-DG(a-13:0/a-15:0); catalyst: Phosphatidate cytidylyltransferase 2 (CDS2)
5. CDP-DG(a-13:0/a-15:0) + Glycerol 3-phosphate => PGP(a-13:0/a-15:0) + Cytidine monophosphate; catalyst: CDP-diacylglycerol--glycerol-3-phosphate 3-phosphatidyltransferase, mitochondrial (PGS1)

Proteins:
Glycerol-3-phosphate dehydrogenase [NAD(+)], cytoplasmic (GPD1, P21695); 1-Acyl-sn-glycerol-3-phosphate acyltransferase epsilon (AGPAT5, Q9NUQ2); Phosphatidate cytidylyltransferase 2 (CDS2, O95674); CDP-diacylglycerol--glycerol-3-phosphate 3-phosphatidyltransferase, mitochondrial (PGS1, Q32NB8); Phosphatidylglycerophosphatase and protein-tyrosine phosphatase 1 (PTPMT1, Q8WUK0); Cardiolipin synthase (CRLS1, Q9UJA2); Glycerol-3-phosphate acyltransferase

Genes in the diagram:
GPAM

Metabolites:
Anteisopentadecanoyl-CoA; Anteisotridecanoyl-CoA; CDP-DG(a-13:0/a-15:0); CDP-DG(i-13:0/a-25:0); Coenzyme A; Cytidine monophosphate; Cytidine triphosphate; Dihydroxyacetone phosphate; Glycerol 3-phosphate; Hydrogen Ion; LysoPA(a-13:0/0:0); NAD; NADH; PA(a-13:0/a-15:0); PG(16:0/16:0); PGP(a-13:0/a-15:0); Phosphate; Pyrophosphate; Water

Description:
Cardiolipin (CL) is an important component of the inner mitochondrial membrane where it constitutes about 20% of the total lipid composition. It is essential for the optimal function of numerous enzymes that are involved in mitochondrial energy metabolism (Wikipedia). Cardiolipin biosynthesis occurs mainly in the mitochondria, but there also exists an alternative synthesis route for CDP-diacylglycerol that takes place in the endoplasmic reticulum. This second route may supplement this pathway. All membrane-localized enzymes are coloured dark green in the image. First, dihydroxyacetone phosphate (or glycerone phosphate) from glycolysis is used by the cytosolic enzyme glycerol-3-phosphate dehydrogenase [NAD(+)] to synthesize sn-glycerol 3-phosphate. Second, the mitochondrial outer membrane enzyme glycerol-3-phosphate acyltransferase esterifies an acyl-group to the sn-1 position of sn-glycerol 3-phosphate to form 1-acyl-sn-glycerol 3-phosphate (lysophosphatidic acid or LPA). Third, the enzyme 1-acyl-sn-glycerol-3-phosphate acyltransferase converts LPA into phosphatidic acid (PA or 1,2-diacyl-sn-glycerol 3-phosphate) by esterifying an acyl-group to the sn-2 position of the glycerol backbone. PA is then transferred to the inner mitochondrial membrane to continue cardiolipin synthesis. Fourth, magnesium-dependent phosphatidate cytidylyltransferase catalyzes the conversion of PA into CDP-diacylglycerol. Fifth, CDP-diacylglycerol--glycerol-3-phosphate 3-phosphatidyltransferase synthesizes phosphatidylglycerophosphate (PGP). Sixth, phosphatidylglycerophosphatase and protein-tyrosine phosphatase dephosphorylates PGP to form phosphatidylglycerol (PG). Last, cardiolipin synthase catalyzes the synthesis of cardiolipin by transferring a phosphatidyl group from a second CDP-diacylglycerol to PG. It requires a divalent metal cation cofactor.

References:
PMID 16678169, PMID 21173190, PMID 22409430, PMID 16460752, PMID 24549054, PMID 7772607, PMID 14702039, PMID 17974005